# Streptomycin biosynthesis - Francisella tularensis subsp. tularensis TI0902
KEGG pathway ftt00521
Organism: Francisella tularensis subsp. tularensis TI0902 (Prokaryotes > Bacteria > other Gammaproteobacteria > Francisella)
Derived from the reference map by orthology, which does not show that the pathway is active here.
Class: Metabolism > Biosynthesis of other secondary metabolites

Streptomycin is an aminocyclitol-aminoglycoside antibiotic produced by Streptomyces griseus. Streptomycin consists of aminocyclitol (streptidine), 6-deoxyhexose (streptose), and N-methyl-L-glucosamine moieties, which are formed by independent biosynthetic pathways. All of the moieties are derived from D-glucose. The streptidine moiety is synthesized via myo-inositol, which is then oxidized at C-1 and transaminated to give scyllo-inosamine. After phosphorylation, the compound is transamidinated by arginine. The same procedure is repeated at the C-3 position. The streptose moiety is made from D-glucose via a dTDP-glucose pathway. The exact biosynthetic route for the N-methyl-L-glucosamine moiety is unknown, though the biosynthetic gene cluster have been proposed.

dTDP-L-Rha biosynthesis, Glc-1P => dTDP-L-Rha (module M00793, partly present)
1) D-Glucose 1-phosphate => dTDP-glucose. dTTP + D-Glucose 1-phosphate <=> Diphosphate + dTDP-glucose (R02328, EC 2.7.7.24). Catalysed by glucose-1-phosphate thymidylyltransferase: wbtL (FTV_1385).
2) dTDP-glucose => dTDP-4-oxo-6-deoxy-D-glucose. dTDP-glucose <=> dTDP-4-oxo-6-deoxy-D-glucose + H2O (R06513, EC 4.2.1.46). Catalysed by dTDP-glucose 4,6-dehydratase: wbtM (FTV_1384).
3) dTDP-4-oxo-6-deoxy-D-glucose => dTDP-4-dehydro-beta-L-rhamnose. Reaction R06514. No gene is listed for this step.
4) dTDP-4-dehydro-beta-L-rhamnose => dTDP-L-rhamnose. Reaction R02777. No gene is listed for this step.

Further reactions
D-Glucose 1-phosphate <=> D-Glucose 6-phosphate (R08639, EC 5.4.2.2). Catalysed by phosphoglucomutase: pgm (FTV_0384).
1D-myo-Inositol 3-phosphate => myo-Inositol. 1D-myo-Inositol 3-phosphate + H2O <=> myo-Inositol + Orthophosphate (R01187, EC 3.1.3.25). Catalysed by myo-inositol-1(or 4)-monophosphatase: suhB (FTV_1322).
D-Glucose => D-Glucose 6-phosphate. ATP + D-Glucose <=> ADP + D-Glucose 6-phosphate (R00299, EC 2.7.1.2). Catalysed by glucokinase: glk1 (FTV_1238); glucokinase: FTV_0886.

Compounds on the reference map, across all species
D-Glucose; D-Glucose 6-phosphate; D-Glucose 1-phosphate; myo-Inositol; Streptomycin; dTDP-4-dehydro-beta-L-rhamnose; 2,4,6/3,5-Pentahydroxycyclohexanone; dTDP-glucose; Streptidine 6-phosphate; Streptomycin 6-phosphate; 1-Amino-1-deoxy-scyllo-inositol; Dihydrostreptomycin 6-phosphate; 1-Amino-1-deoxy-scyllo-inositol 4-phosphate; 1-Guanidino-1-deoxy-scyllo-inositol 4-phosphate; 1D-1-Guanidino-3-amino-1,3-dideoxy-scyllo-inositol; dTDP-L-rhamnose; dTDP-L-dihydrostreptose; 1D-myo-Inositol 3-phosphate; 1-Guanidino-1-deoxy-scyllo-inositol; 1D-1-Guanidino-1-deoxy-3-dehydro-scyllo-inositol; O-(1->4)-alpha-L-Dihydrostreptosyl-streptidine 6-phosphate; NDP-N-methyl-L-glucosamine; N1-Amidinostreptamine 6-phosphate; dTDP-4-oxo-6-deoxy-D-glucose

Related pathways
Polyketide sugar unit biosynthesis
